Lahtvee2016 - Automatically generated model for S. cerevisiae - temp36_2 (BioModels MODEL1511100026), a genome-scale metabolic model of Saccharomyces cerevisiae: subsystems with one or two reactions

Alternate Carbon Metabolism
1. glucan 1,4-alpha-glucosidase (r0217)
   H2O + glycogen → alpha-D-glucose  (cytosol)

Aminosugars metabolism
1. (DL)-glycerol-3-phosphatase 2 (HOR2_OLD), EC 3.1.3.-
   sn-glycerol 3-phosphate + H2O → glycerol + phosphate  (cytosol)

Arginine and Proline Metabolism
1. N-acteylglutamate synthase, mitochondrial (r1333_OLD)
   acetyl-CoA + L-glutamate ⇌ CoA + N-acetyl-L-glutamate  (mitochondria)

Asparagine metabolism
1. L-asparaginase 1 (r0543), EC 3.5.1.1
   L-asparagine + H2O → L-aspartate + NH3  (cytosol)

BI
1. Glucose-6-phosphate 1-dehydrogenase (ZWF1_OLD), EC 1.1.1.49
   NADP(+) + alpha-D-glucose 6-phosphate ⇌ NADPH + 6-O-phosphono-D-glucono-1,5-lactone  (cytosol)

Citric Acid Cycle
1. oxoglutarate dehydrogenase (lipoamide) (r154_OLD)
   2-oxoglutarate + lipoamide ⇌ S-succinyldihydrolipoamide + CO2  (mitochondria)
2. oxoglutarate dehydrogenase (dihydrolipoamide S-succinyltransferase) (r155_OLD)
   S-succinyldihydrolipoamide + CoA ⇌ succinyl-CoA + dihydrolipoamide  (mitochondria)

Galactose metabolism
1. alpha-glucosidase (r0197), EC 3.2.1.20
   maltose + H2O → 2 alpha-D-glucose  (cytosol)
2. UTP--glucose-1-phosphate uridylyltransferase (UGP1_OLD), EC 2.7.7.9
   D-glucose 1-phosphate + UTP ⇌ UDP-glucose + diphosphate  (cytosol)

Glutathione metabolism
1. Glutathione reductase (r0797), EC 1.8.1.7
   oxidized glutathione + NADPH → 2 glutathione + NADP(+)  (cytosol)
2. Glutathione peroxidase 1 (GPX1_OLD), EC 1.11.1.9
   2 glutathione + hydrogen peroxide ⇌ oxidized glutathione + 2 H2O  (cytosol)

Glycerolipid Metabolism
1. Glycerol dehydrogenase (NADP-dependent) (r671_OLD)
   NADP(+) + glycerol → NADPH + glycerone  (cytosol)

Glycogen metabolism
1. Glycogen [starch] synthase isoform 1 (GSY1_OLD), EC 2.4.1.11
   UDP-glucose → UDP + glycogen  (cytosol)
2. 1,4-alpha-glucan-branching enzyme (GLC3_OLD), EC 2.4.1.18
   phosphate + glycogen → D-glucose 1-phosphate  (cytosol)

Glycoprotein metabolism
1. Dolichol-phosphate mannosyltransferase (DPM1_OLD), EC 2.4.1.83
   GDP-mannose + dolichyl phosphate → GDP + dolichyl phosphate D-mannose  (cytosol)
2. Dolichyl-phosphate-mannose--protein mannosyltransferase 1 (PMT1_OLD), EC 2.4.1.109
   dolichyl phosphate D-mannose → dolichyl phosphate + mannan  (cytosol)

Metabolism of other sugars
1. Invertase 2 (SUC2_OLD), EC 3.2.1.26
   sucrose [extracellular] + H2O [cytosol] → alpha-D-glucose [extracellular] + D-fructose [extracellular]
2. Xylulose kinase (r0171), EC 2.7.1.17
   ATP + D-xylulose → ADP + D-xylulose 5-phosphate  (cytosol)

Methane metabolism
1. Formate dehydrogenase 1 (r0157), EC 1.2.1.2
   NAD(+) + formate → NADH + CO2  (cytosol)

Methionine Metabolism
1. metb1 (r1612_OLD)
   L-cysteine + O-acetyl-L-homoserine ⇌ acetate + L-cystathionine  (cytosol)

Mitochondrial type II fatty acid synthase
1. Malonyl CoA-acyl carrier protein transacylase, mitochondrial (MCT1_OLD), EC 2.3.1.39
   malonyl-CoA + acyl-carrier protein ⇌ CoA + malonyl-[acp]  (mitochondria)

Nicotinic acid synthesis from TRP
1. NADH kinase POS5, mitochondrial (POS5_2_OLD), EC 2.7.1.86
   ATP + NAD(+) → ADP + NADP(+)  (mitochondria)
2. NADP phosphatase (U105__OLD), EC 3.1.2.-
   NADP(+) + H2O → NAD(+) + phosphate  (mitochondria)

Other Amino Acid Metabolism
1. glutathione peridoxase (r1540_OLD)
   2 reduced glutathione + hydrogen peroxide → oxidized glutathione + 2 H2O  (cytosol)

Phospholipid Metabolism
1. 5-diphosphoinositol-1,2,3,4,6-pentakisphosphate synthase (KCS1_1_OLD)
   ATP + myo-inositol hexakisphosphate → ADP + 5-diphosphoinositol pentakisphosphate  (cytosol)
2. 5-diphosphoinositol-1,2,3,4,6-pentakisphosphate diphosphohydrolase (r1044_OLD)
   5-diphosphoinositol pentakisphosphate + H2O → myo-inositol hexakisphosphate + phosphate  (cytosol)

Purine and Pyrimidine Biosynthesis
1. Ap4A hydrolase (r211_OLD)
   P1,P4-bis(5'-adenosyl) tetraphosphate + H2O ⇌ 2 ADP  (cytosol)

Pyridoxine (vitamin B6) metabolism
1. Pyridoxine kinase (r0497), EC 2.7.1.35
   ATP + pyridoxamine → ADP + pyridoxamine 5'-phosphate  (cytosol)
2. Hypothetical enzyme (U84__OLD), EC 3.1.3.-
   pyridoxamine 5'-phosphate + H2O → pyridoxamine + phosphate  (cytosol)

Starch and sucrose metabolism
1. 1,3-beta-D-glucan-UDP glucosyltransferase (r0199), EC 2.4.1.34
   UDP-glucose → UDP + 1,3-beta-D-glucan  (cytosol)
2. Glucan 1,3-beta-glucosidase (r0214), EC 3.2.1.58
   H2O + 1,3-beta-D-glucan → alpha-D-glucose  (cytosol)

Transport, Mitochondrial
1. GTP/GDP translocase, mitochondrial (electroneutral) (GGC1_OLD)
   GDP [mitochondria] + GTP [cytosol] + H(+) [cytosol] → GDP [cytosol] + GTP [mitochondria] + H(+) [mitochondria]
2. AKG transporter, mitochonrial (t0009)
   2-oxoglutarate [cytosol] + citrate [mitochondria] ⇌ 2-oxoglutarate [mitochondria] + citrate [cytosol]

Tyrosine, Tryptophan, and Phenylalanine Metabolism
1. N-Formyl-L-kynurenine amidohydrolase (r567_OLD)
   L-formylkynurenine + H2O ⇌ L-kynurenine + formate  (cytosol)

Xylose Metabolism
1. xylitol dehydrogenase (D-xyulose-forming) (r1310_OLD)
   NAD(+) + xylitol → NADH + D-xylulose  (cytosol)

Pantothenate and CoA biosynthesis
1. phosphopantothenoylcysteine synthetase (r0468)
   L-cysteine + CTP + (R)-4'-phosphopantothenate → CMP + diphosphate + N-((R)-4'-phosphopantothenoyl)-L-cysteine  (cytosol)